A KEGG organism pathway
Organism: Methanosarcina barkeri Wiesmoor (Prokaryotes > Archaea > Methanobacteriota > Methanosarcina)
The steps and any description are KEGG's general ones. This genome's genes are matched to them by orthology.

Genes
MSBRW_0981: Phosphoesterase [K07462; EC 3.1.-.-]
MSBRW_2631: Single-stranded-DNA-specific exonuclease RecJ [K07462; EC 3.1.-.-]
MSBRW_2986: Single-stranded-DNA-specific exonuclease RecJ [K07462; EC 3.1.-.-]
MSBRW_0035: Replication factor

Name of this pathway: Homologous recombination - Methanosarcina barkeri Wiesmoor
KEGG pathway mbw03440
Class: Genetic Information Processing > Replication and repair
